Arginine and proline metabolism in Microcystis aeruginosa PCC 9807
Subsystem of Microcystis_aeruginosa_PCC_9807_net_KBase_model (jackmeersman/ComputationalBiologyResearch), a genome-scale metabolic model of Microcystis aeruginosa PCC 9807. It holds 27 reactions and 27 genes.
The model file names no subsystems; reactions are grouped by the subsystem or pathway that their identifiers have in BiGG, VMH, KEGG or MetaCyc, so a group may be only a fragment of its pathway.

- H2O + H+ + Creatinine ⇌ NH3 + N-Methylhydantoin in the cytosol_0. Creatinine iminohydrolase (EC 3.5.4.1, 3.5.4.21), encoded by kb|g.24954.CDS.3572 or kb|g.24954.CDS.605.
- NH3 + 2,5-Dioxopentanoate → H2O + H+ + 1-Pyrroline-4-hydroxy-2-carboxylate in the cytosol_0. 1-Pyrroline-4-hydroxy-2-carboxylate aminohydrolase (decyclizing) (EC 3.5.4.22), encoded by kb|g.24954.CDS.4035.
- H2O + NADP + gamma-glutamyl-gamma-butyraldehyde → NADPH + 2 H+ + gamma-Glutamyl-GABA in the cytosol_0. gamma-glutamyl-gamma aminobutyric acid dehydrogenase (EC 1.2.1.-), encoded by kb|g.24954.CDS.5090.
- FAD + L-Proline ⇌ FADH2 + 1-Pyrroline-5-carboxylate in the cytosol_0. Proline dehydrogenase (EC 1.5.99.8), encoded by kb|g.24954.CDS.1245.
- NADP + L-Proline ⇌ NADPH + 2 H+ + 1-Pyrroline-5-carboxylate in the cytosol_0. L-Proline:NADP+ 5-oxidoreductase (EC 1.5.1.2), encoded by kb|g.24954.CDS.2323.
- NAD + L-Proline ⇌ NADH + 2 H+ + 1-Pyrroline-5-carboxylate in the cytosol_0. L-Proline:NAD+ 5-oxidoreductase (EC 1.5.1.2), encoded by kb|g.24954.CDS.2323.
- 2-Oxoglutarate + N-Acetylornithine ⇌ L-Glutamate + 2-Acetamido-5-oxopentanoate in the cytosol_0. N2-Acetyl-L-ornithine:2-oxoglutarate aminotransferase (EC 2.6.1.11), encoded by kb|g.24954.CDS.881 or kb|g.24954.CDS.1264.
- ATP + L-Glutamate ⇌ ADP + L-Glutamyl 5-phosphate in the cytosol_0. ATP:L-glutamate 5-phosphotransferase (EC 2.7.2.11), encoded by kb|g.24954.CDS.2629.
- NADPH + H+ + L-Glutamyl 5-phosphate → NADP + Phosphate + L-Glutamate5-semialdehyde in the cytosol_0. L glutamate 5 semialdehyde NADP 5 oxidoreductase phosphorylating (EC 1.2.1.41), encoded by kb|g.24954.CDS.520 or kb|g.24954.CDS.1270.
- L-Glutamate5-semialdehyde → H2O + H+ + 1-Pyrroline-5-carboxylate in the cytosol_0. L-glutamate 5-semialdehyde dehydratase (spontaneous), encoded by unknown gene.
- H2O + NAD + L-Glutamate5-semialdehyde → NADH + L-Glutamate + 2 H+ in the cytosol_0. L-Glutamate 5-semialdehyde:NAD+ oxidoreductase (EC 1.2.1.88, 1.5.1.12), encoded by kb|g.24954.CDS.1245.
- Acetyl-CoA + L-Glutamate → CoA + H+ + N-Acetyl-L-glutamate in the cytosol_0. Acetyl-CoA:L-glutamate N-acetyltransferase (EC 2.3.1.1), encoded by kb|g.24954.CDS.1509.
- L-Glutamate + N-Acetylornithine ⇌ Ornithine + N-Acetyl-L-glutamate in the cytosol_0. N2-Acetyl-L-ornithine:L-glutamate N-acetyltransferase (EC 2.3.1.35), encoded by kb|g.24954.CDS.1509.
- Ornithine + H+ → CO2 + Putrescine in the cytosol_0. L ornithine carboxy lyase putrescine forming (EC 4.1.1.17), encoded by kb|g.24954.CDS.3734.
- H2O + N-Acetylornithine ⇌ Acetate + Ornithine in the cytosol_0. N2-Acetyl-L-ornithine amidohydrolase (EC 3.5.1.14, 3.5.1.16), encoded by kb|g.24954.CDS.4793 or kb|g.24954.CDS.2103.
- L-Arginine + GABA ⇌ Ornithine + 4-Guanidinobutanoate in the cytosol_0. L Arginine 4 aminobutanoate amidinotransferase (EC 2.1.4.1), encoded by kb|g.24954.CDS.523.
- Ornithine + Carbamoylphosphate → Phosphate + H+ + Citrulline in the cytosol_0. Carbamoyl-phosphate:L-ornithine carbamoyltransferase (EC 2.1.3.3), encoded by kb|g.24954.CDS.780.
- H2O + 4-Guanidinobutanoate ⇌ Urea + GABA in the cytosol_0. 4-Guanidinobutanoate amidinohydrolase (EC 3.5.3.7), encoded by kb|g.24954.CDS.2330.
- ATP + N-Acetyl-L-glutamate ⇌ ADP + n-acetylglutamyl-phosphate in the cytosol_0. ATP:N-acetyl-L-glutamate 5-phosphotransferase (EC 2.7.2.8), encoded by ((kb|g.24954.CDS.1067 or kb|g.24954.CDS.3213)) or ((kb|g.24954.CDS.1067 or kb|g.24954.CDS.3213)).
- NADPH + H+ + n-acetylglutamyl-phosphate → NADP + Phosphate + 2-Acetamido-5-oxopentanoate in the cytosol_0. N acetyl L glutamate 5 semialdehyde NADP 5 oxidoreductase phosphrylating (EC 1.2.1.38), encoded by kb|g.24954.CDS.1386.
- L-Arginine + H+ → CO2 + Agmatine in the cytosol_0. L arginine carboxy lyase agmatine forming (EC 4.1.1.19), encoded by kb|g.24954.CDS.1772.
- H2O + Agmatine → Urea + Putrescine in the cytosol_0. Agmatine amidinohydrolase (EC 3.5.3.11), encoded by kb|g.24954.CDS.3433 or kb|g.24954.CDS.5391.
- Carbamoylphosphate + N-Acetylornithine → Phosphate + H+ + N-Acetyl-L-citrulline in the cytosol_0. carbamoyl-phosphate:N2-acetyl-L-ornithine carbamoyltransferase (EC 2.1.3.9), encoded by kb|g.24954.CDS.4645 or kb|g.24954.CDS.3942.
- FAD + trans-4-Hydroxy-L-proline ⇌ FADH2 + 3-Hydroxy-L-1-pyrroline-5-carboxylate in the cytosol_0. trans 4 Hydroxy L proline acceptor oxidoreductase (EC 1.5.-.-), encoded by kb|g.24954.CDS.1245.
- H2O + NADP + 4-Aminobutanal → NADPH + 2 H+ + GABA in the cytosol_0. 4-Aminobutyraldehyde:NAD+ oxidoreductase (EC 1.2.1.3), encoded by kb|g.24954.CDS.897.
- H2O + NAD + 4-Aminobutanal → NADH + 2 H+ + GABA in the cytosol_0. 4-aminobutanal:NAD+ 1-oxidoreductase (EC 1.2.1.-, 1.2.1.19, 1.2.1.3), encoded by ((kb|g.24954.CDS.897)) or ((kb|g.24954.CDS.5090)).
- H2O + NAD + gamma-glutamyl-gamma-butyraldehyde → NADH + 2 H+ + gamma-Glutamyl-GABA in the cytosol_0. rxn05126 (EC 1.2.1.-), encoded by kb|g.24954.CDS.5090.

Genes: kb|g.24954.CDS.2629, kb|g.24954.CDS.1509, kb|g.24954.CDS.3572, kb|g.24954.CDS.605, kb|g.24954.CDS.3734, kb|g.24954.CDS.4035, kb|g.24954.CDS.5090, kb|g.24954.CDS.1245, kb|g.24954.CDS.881, kb|g.24954.CDS.1264, kb|g.24954.CDS.1772, kb|g.24954.CDS.2330, kb|g.24954.CDS.1067, kb|g.24954.CDS.3213, kb|g.24954.CDS.2323, kb|g.24954.CDS.4645, kb|g.24954.CDS.3942, kb|g.24954.CDS.4793, kb|g.24954.CDS.2103, kb|g.24954.CDS.3433, kb|g.24954.CDS.5391, kb|g.24954.CDS.523, kb|g.24954.CDS.897, kb|g.24954.CDS.520, kb|g.24954.CDS.1270, kb|g.24954.CDS.1386, kb|g.24954.CDS.780